Genome-scale model of Yarrowia lipolytica W29 (yhong075-sketch/iyali26_gem): Glycine, serine and threonine metabolism
Organism: Yarrowia lipolytica
32 reactions and 26 genes.

- H2O + oxygen + aminoacetone -> ammonium + hydrogen peroxide + methylglyoxal + H+_p+1 in the cytoplasm. Aminoacetone:oxygen oxidoreductase(deaminating)(flavin-containing) (EC 1.4.3.4, 1.4.3.21, 1.4.3.6), encoded by YALI1_A16422g [YALI1A16422g]. Rhea 28186, 28187; KEGG R02529; MetaNetX MNXR95149.
- H+_p+1 + NADPH + 4-phospho-L-aspartate -> phosphate + NADP(+)_C21H28N7O17P3 + L-aspartate 4-semialdehyde in the cytoplasm. aspartate-semialdehyde dehydrogenase (EC 1.2.1.11), encoded by YALI1_D16809g [YALI1D16809g]. Rhea 24284, 24285; KEGG R02291; MetaNetX MNXR96039.
- H+_p+1 + NADPH + L-aspartate 4-semialdehyde -> NADP(+)_C21H28N7O17P3 + L-homoserine in the cytoplasm. homoserine dehydrogenase (NADP) (EC 1.1.1.3), encoded by YALI1_D01188g [YALI1D01188g]. Rhea 15761, 15762; KEGG R01775; MetaNetX MNXR100734.
- NADP(+)_C21H28N7O17P3 + L-allothreonine <-> H+_p+1 + NADPH + L-2-amino-3-oxobutanoate in the cytoplasm. L-allo-threonine dehydrogenase (EC 1.1.1.381), encoded by YALI1_C09773g [YALI1C09773g]. Rhea 30055, 30056; KEGG R10851; MetaNetX MNXR96121.
- H2O + 3-phospho-serine + 2 H+_p+1 -> phosphate + L-serine in the cytoplasm. phosphoserine phosphatase (L-serine) (EC 3.1.3.3), encoded by YALI1_B26749g [YALI1B26749g]. Rhea 21208, 21209; KEGG R00582; MetaNetX MNXR162386.
- L-homocysteine + L-serine -> H2O + L-cystathionine in the cytoplasm. cystathionine beta-synthase (EC 4.2.1.22), encoded by COBRAProtein253 [YALI1E11255g]. MetaNetX MNXR97019.
- H2O + L-cystathionine -> ammonium + 2-oxobutanoate + L-cysteine in the cytoplasm. cystathionine g-lyase (EC 4.4.1.1, 4.4.1.13), encoded by YALI1_D00614g [YALI1D00614g] or YALI1_F08705g [YALI1F08705g]. Rhea 14005, 14006; KEGG R01001; MetaNetX MNXR97012.
- L-serine + THF <-> H2O + 5,10-methylenetetrahydrofolate + L-glycine in the cytoplasm. glycine hydroxymethyltransferase (EC 2.1.2.1), encoded by YALI1_D28569g [YALI1D28569g] or YALI1_E19557g [YALI1E19557g]. Rhea 79695, 79696; KEGG R03284; MetaNetX MNXR188117.
- glyoxylate + L-serine <-> L-glycine + hydroxypyruvate in the cytoplasm. L-Serine:glyoxylate aminotransferase (EC 2.6.1.45, 2.6.1.44), encoded by YALI1_E19852g [YALI1E19852g]. Rhea 19125, 19126; KEGG R00588; MetaNetX MNXR104361.
- pyruvate + L-serine <-> L-alanine + hydroxypyruvate in the cytoplasm. L-Serine:pyruvate aminotransferase (EC 2.6.1.51, 2.6.1.44), encoded by YALI1_E19852g [YALI1E19852g]. Rhea 22852, 22853; KEGG R00585; MetaNetX MNXR104504.
- hydroxypyruvate <-> Glycerate in the cytoplasm. glyoxylate/hydroxypyruvate reductase, encoded by COBRAProtein996 [YALI1C15526g].
- H2O + oxygen + L-glycine -> ammonium + glyoxylate + hydrogen peroxide in the cytoplasm. glycine:oxygen oxidoreductase;Aminoacetic acid:oxygen oxidoreductase, encoded by YALI1_F39058g [YALI1F39058g].
- L-serine -> pyruvate + ammonium in the cytoplasm. L-serine deaminase (EC 4.3.1.19, 4.2.1.22, 4.3.1.15, 4.3.1.17, 4.2.3.1, 4.1.99.1, 4.2.1.13), encoded by COBRAProtein470 [YALI1E12987g]. Rhea 19169, 19170; KEGG R00220; MetaNetX MNXR146410.
- NADP(+)_C21H28N7O17P3 + L-serine -> 2 H+_p+1 + NADPH + L-alpha-formylglycine in the cytoplasm. L-serine dehydrogenase (EC 1.1.1.276), encoded by YALI1_C09773g [YALI1C09773g]. Rhea 21596, 21597; KEGG R06126; MetaNetX MNXR101242.
- L-glutamate + 3-phospho-hydroxypyruvate + H+_p+1 -> 2-oxoglutarate + 3-phospho-serine in the cytoplasm. phosphoserine transaminase (EC 2.6.1.52), encoded by YALI1_F09598g [YALI1F09598g]. Rhea 14329, 14330; KEGG R04173; MetaNetX MNXR162393.
- L-serine <-> D-serine in the cytoplasm. serine racemase (EC 5.1.1.18, 5.1.1.1, 5.1.1.10), encoded by YALI1_B25395g [YALI1B25395g]. Rhea 10980, 10981; KEGG R00589; MetaNetX MNXR104348.
- CoA + L-2-amino-3-oxobutanoate -> acetyl-CoA + L-glycine in the cytoplasm. glycine C-acetyltransferase (EC 2.3.1.29, 2.3.1.37), no gene assigned. Rhea 20736, 20737; KEGG R00371; MetaNetX MNXR188139.
- ATP + L-homoserine -> ADP + O-phospho-L-homoserine in the cytoplasm. homoserine kinase (EC 2.7.1.39), encoded by YALI1_F17962g [YALI1F17962g]. Rhea 13985, 13986; KEGG R01771; MetaNetX MNXR100737.
- H2O + O-phospho-L-homoserine -> phosphate + L-threonine in the cytoplasm. threonine synthase (EC 4.2.3.1), encoded by YALI1_F30459g [YALI1F30459g]. Rhea 10840, 10841; KEGG R01466; MetaNetX MNXR104846.
- L-threonine -> ammonium + 2-oxobutanoate in the cytoplasm. L-threonine deaminase (EC 4.3.1.19, 4.3.1.17), encoded by COBRAProtein470 [YALI1E12987g]. Rhea 22108, 22109; KEGG R00996; MetaNetX MNXR104714.
- L-threonine -> acetaldehyde + L-glycine in the cytoplasm. threonine aldolase (EC 4.1.2.5, 2.1.2.1, 4.1.2.48), encoded by COBRAProtein461 [YALI1A22440g]. Rhea 19625, 19626; KEGG R00751; MetaNetX MNXR104833.
- ATP + L-aspartate -> ADP + 4-phospho-L-aspartate in the cytoplasm. aspartate kinase (EC 2.7.2.4), encoded by YALI1_D14532g [YALI1D14532g]. Rhea 23776, 23777; KEGG R00480; MetaNetX MNXR96085.
- THF + L-serine -> H2O + 5,10-methylenetetrahydrofolate + L-glycine in the mitochondria. glycine hydroxymethyltransferase (EC 2.1.2.1), encoded by YALI1_D28569g [YALI1D28569g] or YALI1_E19557g [YALI1E19557g]. Rhea 79695, 79696; KEGG R03284; MetaNetX MNXR188117.
- L-glycine + lipoamide -> CO2 + S(8)-aminomethyldihydrolipoamide in the mitochondria. glycine-cleavage complex (lipoamide) (EC 1.8.1.4, 2.1.2.10), encoded by COBRAProtein387 [YALI1E00574g] and YALI1_F04082g [YALI1F04082g] and YALI1_D26360g [YALI1D26360g] and COBRAProtein385 [YALI1A09694g]. MetaNetX MNXR100065.
- THF + S(8)-aminomethyldihydrolipoamide -> 5,10-methylenetetrahydrofolate + ammonium + dihydrolipoamide in the mitochondria. glycine-cleavage system (lipoamide) (EC 1.8.1.4, 2.1.2.10), encoded by COBRAProtein387 [YALI1E00574g] and YALI1_F04082g [YALI1F04082g] and YALI1_D26360g [YALI1D26360g] and COBRAProtein385 [YALI1A09694g]. Rhea 27758, 27759; KEGG R01221; MetaNetX MNXR100064.
- NAD + dihydrolipoamide -> NADH + lipoamide in the mitochondria. glycine-cleavage complex (lipoamide) (EC 1.8.1.4, 2.1.2.10), encoded by COBRAProtein387 [YALI1E00574g] and YALI1_F04082g [YALI1F04082g] and YALI1_D26360g [YALI1D26360g] and COBRAProtein385 [YALI1A09694g]. MetaNetX MNXR100066.
- L-glycine + lipoylprotein -> CO2 + S(8)-aminomethyldihydrolipoylprotein in the mitochondria. glycine-cleavage complex (lipoylprotein) (EC 1.4.4.2), encoded by COBRAProtein385 [YALI1A09694g]. MetaNetX MNXR157852.
- THF + S(8)-aminomethyldihydrolipoylprotein -> 5,10-methylenetetrahydrofolate + ammonium + dihydrolipoylprotein in the mitochondria. glycine-cleavage complex (lipoylprotein) (EC 2.1.2.10), encoded by YALI1_F04082g [YALI1F04082g]. MetaNetX MNXR144964.
- NAD + dihydrolipoylprotein -> NADH + lipoylprotein in the mitochondria. glycine-cleavage complex (lipoylprotein) (EC 1.8.1.4), encoded by YALI1_D26360g [YALI1D26360g]. KEGG R03815; MetaNetX MNXR144967.
- L-allothreonine -> acetaldehyde + L-glycine in the cytoplasm. L-allo-threonine aldolase (EC 4.1.2.5, 2.1.2.1, 4.1.2.48, 4.1.2.49), encoded by COBRAProtein461 [YALI1A22440g]. Rhea 26209, 26210; KEGG R06171; MetaNetX MNXR104834.
- L-threonine -> 2-oxobutanoate + ammonium in the mitochondria. L-threonine deaminase (EC 4.3.1.19), encoded by YALI1_D03047g [YALI1D03047g]. Rhea 22108, 22109; KEGG R00996; MetaNetX MNXR104714.
- NAD + 3-phosphoglycerate -> NADH + 3-phospho-hydroxypyruvate in the cytoplasm. phosphoglycerate dehydrogenase (EC 1.1.1.95, 1.1.1.399), encoded by YALI1_F13505g [YALI1F13505g]. Rhea 12641, 12642; KEGG R01513; MetaNetX MNXR102527.